Pathway: Sulfur metabolism - Methylobacterium sp. CLZ
KEGG pathway mecl00920
Organism: Methylobacterium sp. CLZ (Prokaryotes > Bacteria > Alphaproteobacteria > Methylobacterium)
Derived from the reference map by orthology, which does not show that the pathway is active here.
Only part of this genome's gene assignments is listed here.
Class: Metabolism > Energy metabolism

[Assimilatory sulfate reduction, sulfate => H2S (module M00176, complete in this genome)]
(1) Sulfate <=> Adenylyl sulfate. ATP + Sulfate <=> Diphosphate + Adenylyl sulfate (R00529, EC 2.7.7.4). Catalysed by sulfate adenylyltransferase subunit 1: cysN (CLZ_10080); sulfate adenylyltransferase subunit 2: cysD (CLZ_10085).
(2) Adenylyl sulfate => 3'-Phosphoadenylyl sulfate. ATP + Adenylyl sulfate <=> ADP + 3'-Phosphoadenylyl sulfate (R00509, EC 2.7.1.25). Catalysed by adenylylsulfate kinase: cysC (CLZ_12830).
(3) 3'-Phosphoadenylyl sulfate => Sulfite. Thioredoxin + 3'-Phosphoadenylyl sulfate <=> Thioredoxin disulfide + Sulfite + Adenosine 3',5'-bisphosphate (R02021, EC 1.8.4.8). Catalysed by phosphoadenosine phosphosulfate reductase: CLZ_10090.
(4) Sulfite <=> Hydrogen sulfide. Hydrogen sulfide + 3 NADP+ + 3 H2O <=> Sulfite + 3 NADPH + 3 H+ (R00858, EC 1.8.1.2). Catalysed by sulfite reductase (NADPH) flavoprotein alpha-component: CLZ_10100; sulfite reductase (NADPH) hemoprotein beta-component: CLZ_10105.

[Cysteine biosynthesis, serine => cysteine (module M00021, complete in this genome)]
(1) L-Serine => O-Acetyl-L-serine. L-Serine + Acetyl-CoA <=> O-Acetyl-L-serine + CoA (R00586, EC 2.3.1.30). Catalysed by serine O-acetyltransferase: cysE (CLZ_07125), cysE (CLZ_09420).
(2) O-Acetyl-L-serine + Hydrogen sulfide => L-Cysteine. O-Acetyl-L-serine + Hydrogen sulfide <=> L-Cysteine + Acetate (R00897, EC 2.5.1.47). Catalysed by cysteine synthase: cysK (CLZ_04190), CLZ_06295.

[Further reactions]
* 3-(Methylthio)propanoyl-CoA => 3-(Methylthio)acryloyl-CoA. 3-(Methylthio)propanoyl-CoA + Acceptor <=> 3-(Methylthio)acryloyl-CoA + Reduced acceptor (R11130, EC 1.3.99.41). Catalysed by 3-(methylsulfanyl)propanoyl-CoA dehydrogenase: CLZ_14980.
* Thiosulfate => Sulfate. Thiosulfate + 5 H2O + 8 Ferricytochrome c <=> 2 Sulfate + 8 Ferrocytochrome c + 10 H+ (R10151). Catalysed by L-cysteine S-thiosulfotransferase: soxA (CLZ_18740); L-cysteine S-thiosulfotransferase: soxX (CLZ_18725); S-sulfosulfanyl-L-cysteine sulfohydrolase: soxB (CLZ_18745); sulfane dehydrogenase subunit SoxC: soxC (CLZ_18750); sulfur-oxidizing protein SoxY: CLZ_08055, soxY (CLZ_18730); sulfur-oxidizing protein SoxZ: soxZ (CLZ_18735).
* 3'-Phosphoadenylyl sulfate => Adenylyl sulfate. 3'-Phosphoadenylyl sulfate + H2O <=> Adenylyl sulfate + Orthophosphate (R00508, EC 3.1.3.7). Catalysed by 3'(2'), 5'-bisphosphate nucleotidase: CLZ_07975.
* Sulfite => Sulfate. Sulfite + H2O + 2 Ferricytochrome c <=> Sulfate + 2 Ferrocytochrome c + 2 H+ (R00528, EC 1.8.2.1). Catalysed by sulfite dehydrogenase (cytochrome) subunit A: CLZ_24665.
* O-Succinyl-L-homoserine + Hydrogen sulfide => Succinate + L-Homocysteine. O-Succinyl-L-homoserine + Hydrogen sulfide <=> L-Homocysteine + Succinate (R01288, EC 2.5.1.48). Catalysed by cystathionine gamma-synthase: CLZ_13055.
* Thiosulfate => Sulfite. Thiosulfate + Cyanide ion <=> Sulfite + Thiocyanate (R01931, EC 2.8.1.1). Catalysed by thiosulfate/3-mercaptopyruvate sulfurtransferase: CLZ_06605, sseA (CLZ_11700).
* L-Homoserine => O-Succinyl-L-homoserine. Succinyl-CoA + L-Homoserine <=> CoA + O-Succinyl-L-homoserine (R01777, EC 2.3.1.46). Catalysed by homoserine O-acetyltransferase/O-succinyltransferase: CLZ_07050.
* Alkanesulfonate => Sulfite. Alkanesulfonate + Reduced FMN + Oxygen <=> Aldehyde + FMN + Sulfite + H2O (R07210, EC 1.14.14.5). Catalysed by FMN reductase: msuE (CLZ_15725); alkanesulfonate monooxygenase: ssuD (CLZ_15745), CLZ_16845.
* Dimethyl sulfone => Methanesulfonic acid. Dimethyl sulfone + 2 Reduced FMN + 2 Oxygen <=> Methanesulfonic acid + Formaldehyde + 2 FMN + 2 H2O (R10203, EC 1.14.14.35). Catalysed by dimethylsulfone monooxygenase: sfnG (CLZ_17585).
* Methanesulfonic acid => Sulfite. Methanesulfonic acid + Reduced FMN + Oxygen <=> FMN + Sulfite + H2O + Formaldehyde (R10206, EC 1.14.14.34, 1.14.14.5). Catalysed by FMN reductase: msuE; alkanesulfonate monooxygenase: ssuD, CLZ_16845.

[Other genes on the map]
* cysT (CLZ_02395): sulfate/thiosulfate transport system permease protein [K02046]
* CLZ_02390: sulfate/thiosulfate transport system substrate-binding protein [K23163]

[Modules complete in this genome]
* Cysteine biosynthesis, serine => cysteine (M00021)
* Assimilatory sulfate reduction, sulfate => H2S (M00176)
* Sulfur oxidation, SOX system, thiosulfate => sulfate (M00595)
